A KEGG organism pathway
Organism: Variovorax sp. 38R (Prokaryotes > Bacteria > Betaproteobacteria > Variovorax)
The steps and any description are KEGG's general ones. This genome's genes are matched to them by orthology.
Only part of this genome's gene assignments is listed here.

[Reactions]
Catechol => 2-Hydroxymuconate semialdehyde. Catechol + Oxygen <=> 2-Hydroxymuconate semialdehyde (R00816, EC 1.13.11.2). Catalysed by catechol 2,3-dioxygenase: IG196_08115.
2-Hydroxy-2,4-pentadienoate => 4-Hydroxy-2-oxopentanoate. 2-Hydroxy-2,4-pentadienoate + H2O <=> 4-Hydroxy-2-oxopentanoate (R02601, EC 4.2.1.80). Catalysed by 2-oxopent-4-enoate/cis-2-oxohex-4-enoate hydratase: dmpE (IG196_08130).
4-Hydroxy-2-oxopentanoate => Acetaldehyde + Pyruvate. Acetaldehyde + Pyruvate <=> 4-Hydroxy-2-oxopentanoate (R00750, EC 4.1.3.39). Catalysed by 4-hydroxy-2-oxovalerate/4-hydroxy-2-oxohexanoate aldolase: dmpG (IG196_08140).
gamma-Oxalocrotonate => 2-Hydroxy-2,4-pentadienoate. gamma-Oxalocrotonate <=> 2-Hydroxy-2,4-pentadienoate + CO2 (R02602, EC 4.1.1.77). Catalysed by 2-oxo-3-hexenedioate decarboxylase: dmpH (IG196_08145).
3-Oxoadipyl-CoA => Succinyl-CoA + Acetyl-CoA. Succinyl-CoA + Acetyl-CoA <=> CoA + 3-Oxoadipyl-CoA (R00829, EC 2.3.1.174). Catalysed by 3-oxoadipyl-CoA thiolase: pcaF (IG196_26010).
3,4-Dihydroxybenzoate => 3-Carboxy-cis,cis-muconate. 3,4-Dihydroxybenzoate + Oxygen <=> 3-Carboxy-cis,cis-muconate (R01631, EC 1.13.11.3). Catalysed by protocatechuate 3,4-dioxygenase, alpha subunit: pcaG (IG196_26165).
3-Carboxy-cis,cis-muconate => 2-Carboxy-2,5-dihydro-5-oxofuran-2-acetate. 2-Carboxy-2,5-dihydro-5-oxofuran-2-acetate <=> 3-Carboxy-cis,cis-muconate (R03307, EC 5.5.1.2). Catalysed by 3-carboxy-cis,cis-muconate cycloisomerase: pcaB (IG196_11285).
4-Hydroxybenzoate <=> 3,4-Dihydroxybenzoate. 4-Hydroxybenzoate + Oxygen + NADPH + H+ <=> 3,4-Dihydroxybenzoate + NADP+ + H2O (R01298, EC 1.14.13.2). Catalysed by p-hydroxybenzoate 3-monooxygenase: pobA (IG196_16195).
Benzoyl-CoA => 2,3-Epoxy-2,3-dihydrobenzoyl-CoA. Benzoyl-CoA + NADPH + H+ + Oxygen <=> 2,3-Epoxy-2,3-dihydrobenzoyl-CoA + NADP+ + H2O (R09555, EC 1.14.13.208). Catalysed by benzoyl-CoA 2,3-epoxidase subunit A: boxA (IG196_31320); benzoyl-CoA 2,3-epoxidase subunit B: boxB (IG196_31315).
3-Hydroxypimeloyl-CoA => 3-Oxopimeloyl-CoA. 3-Hydroxypimeloyl-CoA + NAD+ <=> 3-Oxopimeloyl-CoA + NADH + H+ (R05305, EC 1.1.1.35). Catalysed by 3-hydroxyacyl-CoA dehydrogenase / enoyl-CoA hydratase / 3-hydroxybutyryl-CoA epimerase / enoyl-CoA isomerase: fadB (IG196_26725).
Crotonoyl-CoA => (S)-3-Hydroxybutanoyl-CoA. (S)-3-Hydroxybutanoyl-CoA <=> Crotonoyl-CoA + H2O (R03026, EC 4.2.1.17). Catalysed by 3-hydroxyacyl-CoA dehydrogenase / enoyl-CoA hydratase / 3-hydroxybutyryl-CoA epimerase / enoyl-CoA isomerase: fadB.
Acetoacetyl-CoA => Acetyl-CoA. 2 Acetyl-CoA <=> CoA + Acetoacetyl-CoA (R00238, EC 2.3.1.9). Catalysed by acetyl-CoA C-acetyltransferase: IG196_26745, IG196_26800.
3-Sulfocatechol => 2-Hydroxymuconate. 3-Sulfocatechol + Oxygen + H2O <=> 2-Hydroxymuconate + Sulfite (R07795, EC 1.13.11.2). Catalysed by catechol 2,3-dioxygenase: IG196_08115.

This pathway is Benzoate degradation - Variovorax sp. 38R.
KEGG pathway vav00362
Class: Metabolism > Xenobiotics biodegradation and metabolism
